Organism: Rattus norvegicus
Category: Metabolic

Description:
A triglyceride (TG, triacylglycerol, TAG, or triacylglyceride) is an ester derived from glycerol and three fatty acids. Triglycerides are the main constituents of body fat in humans and other animals, as well as vegetable fat. They are also present in the blood to enable the bidirectional transference of adipose fat and blood glucose from the liver, and are a major component of human skin oils (Wikipedia). De novo biosynthesis of triglycerides is also known as the phosphatidic acid pathway, and it is mainly associated with the liver and adipose tissue. All membrane-localized enzymes are coloured dark green in the image. First, dihydroxyacetone phosphate (or glycerone phosphate) from glycolysis is used by the cytosolic enzyme glycerol-3-phosphate dehydrogenase [NAD(+)] to synthesize sn-glycerol 3-phosphate. Second, the mitochondrial outer membrane enzyme glycerol-3-phosphate acyltransferase esterifies an acyl-group to the sn-1 position of sn-glycerol 3-phosphate to form 1-acyl-sn-glycerol 3-phosphate (lysophosphatidic acid or LPA). The next three steps are localized to the endoplasmic reticulum membrane. The enzyme 1-acyl-sn-glycerol-3-phosphate acyltransferase converts LPA into phosphatidic acid (1,2-diacyl-sn-glycerol 3-phosphate) by esterifying an acyl-group to the sn-2 position of the glycerol backbone. Next, magnesium-dependent phosphatidate phosphatase catalyzes the conversion of phosphatidic acid into diacylglycerol. Last, the enzyme diacylglycerol O-acyltransferase synthesizes triacylglycerol from diacylglycerol and a fatty acyl-CoA.

Proteins:
Glycerol-3-phosphate dehydrogenase [NAD(+)] (Gpd1l, D3ZAP9); Glycerol-3-phosphate acyltransferase 2, mitochondrial (Gpat2, D3ZI76); 1-acylglycerol-3-phosphate O-acyltransferase 1; Lipin 2; Diacylglycerol O-acyltransferase 1 (Dgat1, Q9ERM3)

Metabolites:
Coenzyme A; DG(8:0/i-12:0/0:0); Dihydroxyacetone phosphate; Glycerol 3-phosphate; Hydrogen Ion; Isododecanoyl-CoA; Isononadecanoyl-CoA; LPA(8:0/0:0); NAD; NADH; Octanoyl-CoA; PA(8:0/i-12:0); Phosphate; TG(8:0/i-12:0/i-19:0); Water

Reactions and transport:
1. NADH + Dihydroxyacetone phosphate + Hydrogen Ion => NAD + Glycerol 3-phosphate; enzyme: Glycerol-3-phosphate dehydrogenase [NAD(+)], cytoplasmic (Gpd1l)
2. Octanoyl-CoA + Glycerol 3-phosphate => Coenzyme A + LPA(8:0/0:0); enzyme: Glycerol-3-phosphate acyltransferase 2, mitochondrial (Gpat2)
3. Transport: LPA(8:0/0:0) [Mitochondrial Outer Membrane] => LPA(8:0/0:0) [Endoplasmic Reticulum Membrane]
4. LPA(8:0/0:0) + Isododecanoyl-CoA => Coenzyme A + PA(8:0/i-12:0); enzyme: 1-acylglycerol-3-phosphate O-acyltransferase 1
5. Water + PA(8:0/i-12:0) => DG(8:0/i-12:0/0:0) + Phosphate; enzyme: Lipin 2
6. Isononadecanoyl-CoA + DG(8:0/i-12:0/0:0) => Coenzyme A + TG(8:0/i-12:0/i-19:0); enzyme: Diacylglycerol O-acyltransferase (Dgat1)

Linked pathways:
Glycolysis via Dihydroxyacetone phosphate

Pathway: De Novo Triacylglycerol Biosynthesis TG(8:0/i-12:0/i-19:0) (SMP0106589, PW107630)